AGORA 1.03 Enterobacter cloacae EcWSU1, a genome-scale metabolic model of Enterobacter cloacae EcWSU1: subsystems with one or two reactions

Polycyclic aromatic hydrocarbon degradation
1. Salicylate hydroxylase (EC 1.14.13.1)
   1-Hydroxy-2-naphthoate + 2 H+ + NADH + O2 <-> 1,2-Naphthalenediol + CO2 + H2O + NAD+  (cytosol)
   Genes: g.23417.CDS.1625
2. salicylate,NADH:oxygen oxidoreductase (1-hydroxylating, decarboxylating)
   H+ + NADH + O2 + Salicylic acid, o-Hydroxybenzoic acid <-> Catechol + CO2 + H2O + NAD+  (cytosol)
   Genes: g.23417.CDS.1625

Aminobenzoate degradation
1. 4 hydroxybenzoate carboxy lyase phenol forming
   4-hydroxybenzoate + H+ <-> CO2 + Phenol  (cytosol)
   Genes: g.23417.CDS.73
2. 4-Nitrophenyl phosphate phosphohydrolase
   4-nitrophenyl phosphate(2-) + H2O -> H+ + phosphate + 4-Hydroxynitrobenzene, p-Nitrophenol  (cytosol)
   Genes: g.23417.CDS.78

Tropane, piperidine and pyridine alkaloid biosynthesis
1. 2-Aminoadipate 6-semialdehyde, EC 1.2.1.31, 1.4.1.18
   L-allysine -> H2O + H+ + 1-piperideine-6-carboxylate  (cytosol)
   Genes: g.23417.CDS.3833

Benzoate degradation
1. 4-carboxymuconolactone decarboxylase, EC 4.1.1.44
   2-Carboxy-2,5-dihydro-5-oxofuran-2-acetate + H+ -> 5-Oxo-4,5-dihydrofuran-2-acetate + CO2  (cytosol)
   Genes: g.23417.CDS.2830 or g.23417.CDS.769

Biosynthesis of siderophore group nonribosomal peptides
1. isochorismatase, EC 3.3.2.1
   H2O + Isochorismate -> 2,3-Dihydro-2,3-dihydroxybenzoate + pyruvate  (cytosol)
   Genes: g.23417.CDS.1041
2. 2,3-dihydro-2,3-dihydroxybenzoate dehydrogenase, EC 1.3.1.28
   2,3-Dihydro-2,3-dihydroxybenzoate + NAD+ <-> 2,3-Dihydroxybenzoate + H+ + NADH  (cytosol)
   Genes: g.23417.CDS.1881 or g.23417.CDS.1929

Nucleotide sugar metabolism
1. Glucose-1-Phosphate Thymidylyltransferase, EC 2.7.7.24
   dTTP + D-Glucose 1-phosphate + H+ -> dTDP-glucose(2-) + Diphosphate  (cytosol)
   Genes: g.23417.CDS.2618
2. DTDPglucose 4, 6-Dehydratase, EC 4.2.1.46
   dTDP-glucose(2-) -> dTDP-4-dehydro-6-deoxy-alpha-D-glucose(2-) + H2O  (cytosol)
   Genes: g.23417.CDS.2095 or g.23417.CDS.2169

tRNA Charging
1. glutamyl-tRNA reductase, EC 1.2.1.70
   L-Glutamyl-tRNA(Glu) + H+ + NADPH -> L-Glutamate 1-semialdehyde + NADP+ + tRNA (Glu)  (cytosol)
   Genes: g.23417.CDS.2446
2. Glutamyl-tRNA synthetase, EC 6.1.1, 6.1.1.17, 6.1.1.24
   ATP + L-glutamate(1-) + tRNA (Glu) -> AMP + L-Glutamyl-tRNA(Glu) + Diphosphate  (cytosol)
   Genes: g.23417.CDS.3681

Squalene and cholesterol synthesis
1. Isopentenyl-Diphosphate D-Isomerase, EC 5.3.3.2
   Isopentenyl diphosphate <-> Dimethylallyl diphosphate  (cytosol)
   Genes: g.23417.CDS.3135
2. Mevalonate Kinase (ATP) Cytosol
   ATP + (R)-mevalonate -> (R)-5-phosphonatomevalonate(3-) + ADP + H+  (cytosol)
   Genes: g.23417.CDS.860 or g.23417.CDS.2729

O-Glycan degradation
1. Sialidase, Cytosol (Neu2)
   GT1b + H2O -> N-acetylneuraminate + GD1b  (cytosol)
   Genes: g.23417.CDS.261 or g.23417.CDS.3928 or g.23417.CDS.3395

CoA catabolism
1. (R)-Pantetheine Amidohydrolase, EC 3.5.1.92
   H2O + pantetheine -> cysteaminium + (R)-Pantothenate  (cytosol)
   Genes: g.23417.CDS.1372

Vitamin A metabolism
1. Retinol Dehydrogenase (All-Trans), EC 1.1.1.1, 1.1.1.105
   NAD+ + All-trans-Retinol <-> H+ + NADH + All-trans-Retinal  (cytosol)
   Genes: g.23417.CDS.2673 or g.23417.CDS.3018 or g.23417.CDS.3792 or g.23417.CDS.619 or g.23417.CDS.2511 or g.23417.CDS.2656
2. Retinal Dehydrogenase, EC 1.2.1.36
   H2O + NAD+ + All-trans-Retinal -> 2 H+ + NADH + all-trans-retinoate  (cytosol)
   Genes: g.23417.CDS.1608

Lipoate metabolism
1. RE1944, EC 2.7.7.63, 6.3.1.20
   ATP + Lipoate <-> lipoyl-AMP(1-) + Diphosphate  (cytosol)
   Genes: g.23417.CDS.353 or g.23417.CDS.693

Carbon fixation in photosynthetic organisms
1. Sedoheptulose 1,7-bisphosphate 1-phosphohydrolase
   H2O + Sedoheptulose 1,7-bisphosphate -> phosphate + Sedoheptulose 7-phosphate  (cytosol)
   Genes: g.23417.CDS.2872

Selenoamino acid metabolism
1. Selanocystathionine Beta-Synthase, EC 4.2.1.22
   Selenohomocysteine + L-serine -> H2O + Selenocystathionine  (cytosol)
   Genes: g.23417.CDS.1725
2. Selenophosphate Synthase, EC 2.7.9.3
   ATP + H2O + Selenide -> AMP + phosphate + Selenophosphate  (cytosol)
   Genes: g.23417.CDS.1981

Bile acid synthesis
1. Alcohol Dehydrogenase Bile Acid Biosynthesis
   NAD+ + 5beta-cholestane-3alpha,7alpha,26-triol <-> H+ + NADH + 3alpha,7alpha-dihydroxy-5beta-cholestan-26-al  (cytosol)
   Genes: g.23417.CDS.2673 or g.23417.CDS.3792 or g.23417.CDS.3018 or g.23417.CDS.619 or g.23417.CDS.2511 or g.23417.CDS.2656